Urea cycle in Ligilactobacillus salivarius
Subsystem of Ligilactobacillus_salivarius_MAG_01_testmultiplegenomes (TheMEMOLab/SalmonMicrobialGenomeAtlas_SMGA), a genome-scale metabolic model of Ligilactobacillus salivarius. It holds 4 reactions and 10 genes.

1. N-acetylglutamate synthase, EC 2.3.1.1
   Acetyl-CoA + L-glutamate -> N-acetyl-L-glutamate(2-) + CoA + H+  (cytosol)
   Genes: Ligilactobacillus_salivarius_MAG_01__testmultiplegenomes.RAST.CDS.1064 or Ligilactobacillus_salivarius_MAG_01__testmultiplegenomes.RAST.CDS.432 or Ligilactobacillus_salivarius_MAG_01__testmultiplegenomes.RAST.CDS.1065 or Ligilactobacillus_salivarius_MAG_01__testmultiplegenomes.RAST.CDS.1063 or Ligilactobacillus_salivarius_MAG_01__testmultiplegenomes.RAST.CDS.1502 or Ligilactobacillus_salivarius_MAG_01__testmultiplegenomes.RAST.CDS.1285

2. Acetylornithine deacetylase, reversible
   N(2)-acetyl-L-ornithine + H2O <-> Acetate + Ornithine  (cytosol)
   Genes: Ligilactobacillus_salivarius_MAG_01__testmultiplegenomes.RAST.CDS.1582

3. Ornithine Decarboxylase, EC 4.1.1.17
   H+ + Ornithine -> CO2 + Putrescine  (cytosol)
   Genes: Ligilactobacillus_salivarius_MAG_01__testmultiplegenomes.RAST.CDS.1739 or Ligilactobacillus_salivarius_MAG_01__testmultiplegenomes.RAST.CDS.1828 or Ligilactobacillus_salivarius_MAG_01__testmultiplegenomes.RAST.CDS.18

4. L-Glutamate 5-Semialdehyde Dehydratase (Spontaneous)
   L-Glutamate 5-semialdehyde -> 1-Pyrroline-5-carboxylate + H2O + H+  (cytosol)

Genes: Ligilactobacillus_salivarius_MAG_01__testmultiplegenomes.RAST.CDS.1064, Ligilactobacillus_salivarius_MAG_01__testmultiplegenomes.RAST.CDS.432, Ligilactobacillus_salivarius_MAG_01__testmultiplegenomes.RAST.CDS.1065, Ligilactobacillus_salivarius_MAG_01__testmultiplegenomes.RAST.CDS.1063, Ligilactobacillus_salivarius_MAG_01__testmultiplegenomes.RAST.CDS.1502, Ligilactobacillus_salivarius_MAG_01__testmultiplegenomes.RAST.CDS.1285, Ligilactobacillus_salivarius_MAG_01__testmultiplegenomes.RAST.CDS.1582, Ligilactobacillus_salivarius_MAG_01__testmultiplegenomes.RAST.CDS.1739, Ligilactobacillus_salivarius_MAG_01__testmultiplegenomes.RAST.CDS.1828, Ligilactobacillus_salivarius_MAG_01__testmultiplegenomes.RAST.CDS.18